A KEGG organism pathway
Organism: Pseudomonas chlororaphis subsp. aurantiaca (Prokaryotes > Bacteria > other Gammaproteobacteria > Pseudomonas)
The steps and any description are KEGG's general ones. This genome's genes are matched to them by orthology.

Reaction sequence 1:
(1) Pyruvate + Thiamin diphosphate => 2-(alpha-Hydroxyethyl)thiamine diphosphate. Pyruvate + Thiamin diphosphate <=> 2-(alpha-Hydroxyethyl)thiamine diphosphate + CO2 (R00014, EC 1.2.4.1). Catalysed by pyruvate dehydrogenase E1 component: aceE (JM49_27835).
(2) 2-(alpha-Hydroxyethyl)thiamine diphosphate + Enzyme N6-(lipoyl)lysine <=> [Dihydrolipoyllysine-residue acetyltransferase] S-acetyldihydrolipoyllysine + Thiamin diphosphate (R03270, EC 1.2.4.1). Catalysed by pyruvate dehydrogenase E1 component: aceE.
(3) [Dihydrolipoyllysine-residue acetyltransferase] S-acetyldihydrolipoyllysine <=> Acetyl-CoA + Enzyme N6-(dihydrolipoyl)lysine. Acetyl-CoA + Enzyme N6-(dihydrolipoyl)lysine <=> CoA + [Dihydrolipoyllysine-residue acetyltransferase] S-acetyldihydrolipoyllysine (R02569, EC 2.3.1.12). Catalysed by pyruvate dehydrogenase E2 component (dihydrolipoyllysine-residue acetyltransferase): JM49_19765, JM49_27840.
- Alternative to steps 1-3: Pyruvate => Acetyl-CoA. Pyruvate + CoA + NAD+ <=> Acetyl-CoA + CO2 + NADH + H+ (R00209, EC 1.2.1.104). Catalysed by pyruvate dehydrogenase E1 component: aceE; dihydrolipoyl dehydrogenase: JM49_00365, JM49_18440, JM49_21700; pyruvate dehydrogenase E2 component (dihydrolipoyllysine-residue acetyltransferase): JM49_19765, JM49_27840.
(4) Enzyme N6-(dihydrolipoyl)lysine <=> Enzyme N6-(lipoyl)lysine. Enzyme N6-(dihydrolipoyl)lysine + NAD+ <=> Enzyme N6-(lipoyl)lysine + NADH + H+ (R07618, EC 1.8.1.4). Catalysed by dihydrolipoyl dehydrogenase: JM49_00365, JM49_18440, JM49_21700.

Reaction sequence 2 (genes listed for only part of it):
(1) Phosphoenolpyruvate => Oxaloacetate. Orthophosphate + Oxaloacetate <=> H2O + Phosphoenolpyruvate + CO2 (R00345, EC 4.1.1.31). Catalysed by phosphoenolpyruvate carboxylase: JM49_24580.
(2) Oxaloacetate <=> (S)-Malate. Reaction R00343. No gene is listed for this step.
(3) (S)-Malate <=> Pyruvate + CO2. (S)-Malate + NADP+ <=> Pyruvate + CO2 + NADPH + H+ (R00216, EC 1.1.1.40). Catalysed by malate dehydrogenase (oxaloacetate-decarboxylating)(NADP+): JM49_28125.
(4) Pyruvate <=> Phosphoenolpyruvate. Reaction R00206. No gene is listed for this step.

Further reactions:
- Acetyl-CoA <=> Acetyl phosphate. Acetyl-CoA + Orthophosphate <=> CoA + Acetyl phosphate (R00230, EC 2.3.1.8). Catalysed by phosphate acetyltransferase: JM49_25590.
- Pyruvate <=> Phosphoenolpyruvate. ATP + Pyruvate + H2O <=> AMP + Phosphoenolpyruvate + Orthophosphate (R00199, EC 2.7.9.2). Catalysed by pyruvate, water dikinase: JM49_20885.
- Phosphoenolpyruvate => Pyruvate. ATP + Pyruvate <=> ADP + Phosphoenolpyruvate (R00200, EC 2.7.1.40). Catalysed by pyruvate kinase: JM49_07240, JM49_21880.
- Acetate <=> Acetyl adenylate. ATP + Acetate <=> Diphosphate + Acetyl adenylate (R00316, EC 6.2.1.1). Catalysed by acetyl-CoA synthetase: JM49_04985, JM49_08245, JM49_15685.
- Acetyl adenylate <=> Acetyl-CoA. Acetyl adenylate + CoA <=> AMP + Acetyl-CoA (R00236, EC 6.2.1.1). Catalysed by acetyl-CoA synthetase: JM49_04985, JM49_08245, JM49_15685.
- Acetyl-CoA => Acetoacetyl-CoA. 2 Acetyl-CoA <=> CoA + Acetoacetyl-CoA (R00238, EC 2.3.1.9). Catalysed by acetyl-CoA C-acetyltransferase: JM49_04975, JM49_15675, JM49_19220, JM49_21065, JM49_26870.
- Acetyl-CoA => (S)-Malate. (S)-Malate + CoA <=> Acetyl-CoA + H2O + Glyoxylate (R00472, EC 2.3.3.9). Catalysed by malate synthase: JM49_02870.
- Pyruvate => Oxaloacetate. ATP + Pyruvate + HCO3- <=> ADP + Orthophosphate + Oxaloacetate (R00344, EC 6.4.1.1). Catalysed by pyruvate carboxylase subunit A: JM49_00570; pyruvate carboxylase subunit B: JM49_00575.
- Oxaloacetate => Pyruvate. Oxaloacetate <=> Pyruvate + CO2 (R00217, EC 4.1.1.112). Catalysed by oxaloacetate decarboxylase: JM49_18735.
- Acetate <=> Acetyl-CoA. Succinyl-CoA + Acetate <=> Acetyl-CoA + Succinate (R10343, EC 2.8.3.18). Catalysed by succinyl-CoA:acetate CoA-transferase: JM49_29985.
- Acetyl-CoA => Malonyl-CoA. ATP + Acetyl-CoA + HCO3- <=> ADP + Orthophosphate + Malonyl-CoA (R00742, EC 6.4.1.2). Catalysed by acetyl-CoA carboxylase, biotin carboxylase subunit: JM49_27055; acetyl-CoA carboxylase carboxyl transferase subunit alpha: JM49_24345; acetyl-CoA carboxylase carboxyl transferase subunit beta: JM49_20125; acetyl-CoA carboxylase biotin carboxyl carrier protein: JM49_27050.
- Acetyl-CoA => alpha-Isopropylmalate. alpha-Isopropylmalate + CoA <=> Acetyl-CoA + 3-Methyl-2-oxobutanoic acid + H2O (R01213, EC 2.3.3.13). Catalysed by 2-isopropylmalate synthase: JM49_06530.
- (R)-Lactate => Pyruvate. (R)-Lactate + Acceptor <=> Pyruvate + Reduced acceptor (R00297, EC 1.1.99.6). Catalysed by D-lactate dehydrogenase: JM49_26255.
- (R)-Lactate <=> Pyruvate. (R)-Lactate + NAD+ <=> Pyruvate + NADH + H+ (R00704, EC 1.1.1.28). Catalysed by D-lactate dehydrogenase: JM49_08595.
- Oxaloacetate <=> Phosphoenolpyruvate. ATP + Oxaloacetate <=> ADP + Phosphoenolpyruvate + CO2 (R00341, EC 4.1.1.49). Catalysed by phosphoenolpyruvate carboxykinase (ATP): JM49_29020.
- Phosphoenolpyruvate => Pyruvate. Nucleoside triphosphate + Pyruvate <=> NDP + Phosphoenolpyruvate (R02320, EC 2.7.1.40). Catalysed by pyruvate kinase: JM49_07240, JM49_21880.
- (S)-Malate <=> Fumarate. (S)-Malate <=> Fumarate + H2O (R01082, EC 4.2.1.2). Catalysed by fumarate hydratase, class I: JM49_07220; fumarate hydratase, class II: JM49_09230, aspA (JM49_25745).
- (S)-Malate <=> Oxaloacetate. (S)-Malate + FAD <=> Oxaloacetate + FADH2 (R01257, EC 1.1.5.4). Catalysed by malate dehydrogenase (quinone): JM49_05670, JM49_11885.
- Ethanol <=> Acetaldehyde. Ethanol + NADP+ <=> Acetaldehyde + NADPH + H+ (R00746, EC 1.1.1.2). Catalysed by alcohol dehydrogenase (NADP+): JM49_13075, JM49_21150.
- Acetaldehyde <=> Acetate. Acetaldehyde + NAD+ + H2O <=> Acetate + NADH + H+ (R00710, EC 1.2.1.3). Catalysed by aldehyde dehydrogenase (NAD+): JM49_17595.
- Acetaldehyde <=> Acetate. Acetaldehyde + NADP+ + H2O <=> Acetate + NADPH + H+ (R00711, EC 1.2.1.-). Catalysed by aldehyde dehydrogenase: JM49_03995.
- Ethanol <=> Acetaldehyde. Ethanol + NAD+ <=> Acetaldehyde + NADH + H+ (R00754, EC 1.1.1.1). Catalysed by S-(hydroxymethyl)glutathione dehydrogenase / alcohol dehydrogenase: JM49_24305; alcohol dehydrogenase: JM49_23355.
- (R)-S-Lactoylglutathione => (R)-Lactate. (R)-S-Lactoylglutathione + H2O <=> Glutathione + (R)-Lactate (R01736, EC 3.1.2.6). Catalysed by hydroxyacylglutathione hydrolase: JM49_05875, JM49_16960.
- (R)-Lactaldehyde <=> Methylglyoxal. (R)-Lactaldehyde + NAD+ <=> Methylglyoxal + NADH + H+ (R02527, EC 1.1.1.79). Catalysed by glyoxylate/hydroxypyruvate reductase: JM49_10210.
- (R)-S-Lactoylglutathione <=> Methylglyoxal. (R)-S-Lactoylglutathione <=> Glutathione + Methylglyoxal (R02530, EC 4.4.1.5). Catalysed by lactoylglutathione lyase: JM49_13865.

Other genes on the map:
- JM49_25305: bifunctional glyoxylate/hydroxypyruvate reductase [K00090; EC 1.1.1.79, 1.1.1.81, 1.1.1.215]
- JM49_01810: hypothetical protein [K29029; EC 5.3.2.2]

Compounds on the reference map, across all species:
Pyruvate; Acetyl-CoA; Acetate; Oxaloacetate; Succinate; Formate; Thiamin diphosphate; Phosphoenolpyruvate; Malonyl-CoA; Acetaldehyde; Fumarate; (S)-Malate; (S)-Lactate; Acetyl phosphate; (R)-Lactate; Acetoacetyl-CoA; (S)-Lactaldehyde; Ethanol; Methylglyoxal; (R)-Lactaldehyde; (R)-2-Hydroxybutane-1,2,4-tricarboxylate; (R)-2-Ethylmalate; alpha-Isopropylmalate; Acetylenedicarboxylate; (R)-S-Lactoylglutathione; 2-Hydroxyethylenedicarboxylate; 2-(alpha-Hydroxyethyl)thiamine diphosphate; Acetyl adenylate; 2-Propylmalate; Enzyme N6-(lipoyl)lysine; Enzyme N6-(dihydrolipoyl)lysine; [Dihydrolipoyllysine-residue acetyltransferase] S-acetyldihydrolipoyllysine

Name of this pathway: Pyruvate metabolism - Pseudomonas chlororaphis subsp. aurantiaca
KEGG pathway pcp00620
Class: Metabolism > Carbohydrate metabolism

Modules complete in this genome:
- Pyruvate oxidation, pyruvate => acetyl-CoA (M00307)

Related pathways:
- Glycolysis / Gluconeogenesis; Citrate cycle (TCA cycle); Fatty acid biosynthesis; Alanine, aspartate and glutamate metabolism; Glycine, serine and threonine metabolism; Valine, leucine and isoleucine biosynthesis; Lysine biosynthesis; Glyoxylate and dicarboxylate metabolism; Propanoate metabolism; Butanoate metabolism; Nicotinate and nicotinamide metabolism
